A KEGG organism pathway
Organism: Sphingomonas sp. MS122 (Prokaryotes > Bacteria > Alphaproteobacteria > Sphingomonas)
Derived from the reference map by orthology, which does not show that the pathway is active here.
Only part of this genome's gene assignments is listed here. (part 2 of 2)

## Further reactions
  trans,trans-Farnesyl diphosphate <=> di-trans,poly-cis-Undecaprenyl diphosphate. trans,trans-Farnesyl diphosphate + 8 Isopentenyl diphosphate <=> di-trans,poly-cis-Undecaprenyl diphosphate + 8 Diphosphate (R06447, EC 2.5.1.31). Catalysed by undecaprenyl diphosphate synthase: uppS (ACO227_15475).
  Acetyl-CoA <=> Malonyl-CoA. ATP + Acetyl-CoA + HCO3- <=> ADP + Orthophosphate + Malonyl-CoA (R00742, EC 6.4.1.2). Catalysed by acetyl-CoA carboxylase, biotin carboxylase subunit: accC (ACO227_16040); acetyl-CoA carboxylase carboxyl transferase subunit beta: accD (ACO227_15770); acetyl-CoA carboxylase biotin carboxyl carrier protein: accB (ACO227_16035).
  Acetate <=> Acetyl-CoA. ATP + Acetate + CoA <=> AMP + Diphosphate + Acetyl-CoA (R00235, EC 6.2.1.1). Catalysed by acetyl-CoA synthetase: acs (ACO227_01100).
  Propanoyl-CoA + Acetyl-CoA <=> 2-Methylacetoacetyl-CoA. Propanoyl-CoA + Acetyl-CoA <=> CoA + 2-Methylacetoacetyl-CoA (R00927, EC 2.3.1.16). Catalysed by acetyl-CoA acyltransferase: ACO227_06370.
  Acetaldehyde <=> Acetate. Acetaldehyde + NADP+ + H2O <=> Acetate + NADPH + H+ (R00711, EC 1.2.1.-). Catalysed by aldehyde dehydrogenase: adh (ACO227_03830).
  Malonyl-CoA <=> Dodecanoyl-[acyl-carrier protein]. Malonyl-CoA + Acetyl-CoA <=> Dodecanoyl-[acyl-carrier protein] (R11671). Catalysed by enoyl-[acyl-carrier protein] reductase I: fabI (ACO227_07680).
  Oxaloacetate <=> Phosphoenolpyruvate. ATP + Oxaloacetate <=> ADP + Phosphoenolpyruvate + CO2 (R00341, EC 4.1.1.49). Catalysed by phosphoenolpyruvate carboxykinase (ATP): ACO227_19450.
  Pyruvate <=> Phosphoenolpyruvate. ATP + Pyruvate <=> ADP + Phosphoenolpyruvate (R00200, EC 2.7.1.40). Catalysed by pyruvate kinase: pyk (ACO227_18430).
  Pyruvate <=> Acetyl-CoA. Pyruvate + CoA + NAD+ <=> Acetyl-CoA + CO2 + NADH + H+ (R00209, EC 1.2.1.104). Catalysed by pyruvate dehydrogenase E1 component subunit alpha: pdhA (ACO227_14655); dihydrolipoyl dehydrogenase: lpdA; pyruvate dehydrogenase E2 component (dihydrolipoyllysine-residue acetyltransferase): ACO227_12390.
  Feruloyl-CoA <=> 4-Hydroxy-3-methoxyphenyl-beta-hydroxypropanoyl-CoA. Feruloyl-CoA + H2O <=> 4-Hydroxy-3-methoxyphenyl-beta-hydroxypropanoyl-CoA (R05772, EC 4.1.2.61). Catalysed by feruloyl-CoA hydratase/lyase: ACO227_17400.
  4-Hydroxy-3-methoxyphenyl-beta-hydroxypropanoyl-CoA <=> 4-Hydroxy-3-methoxy-benzaldehyde. 4-Hydroxy-3-methoxyphenyl-beta-hydroxypropanoyl-CoA <=> 4-Hydroxy-3-methoxy-benzaldehyde + Acetyl-CoA (R05773, EC 4.1.2.61). Catalysed by feruloyl-CoA hydratase/lyase: ACO227_17400.
  Sinapyl alcohol <=> Syringyl lignin (R03919, EC 1.11.1.21). Catalysed by catalase-peroxidase: katG (ACO227_11970).
  L-Tyrosine <=> 3-(4-Hydroxyphenyl)pyruvate. L-Tyrosine + 2-Oxoglutarate <=> 3-(4-Hydroxyphenyl)pyruvate + L-Glutamate (R00734, EC 2.6.1.9). Catalysed by histidinol-phosphate aminotransferase: hisC.
  Coniferyl alcohol <=> Guaiacyl lignin (R02596, EC 1.11.1.21). Catalysed by catalase-peroxidase: katG.
  4-Coumaryl alcohol <=> p-Hydroxyphenyl lignin (R04007, EC 1.11.1.21). Catalysed by catalase-peroxidase: katG.
  Dimethylallyl diphosphate <=> tRNA containing 6-isopentenyladenosine. Dimethylallyl diphosphate + tRNA adenine <=> Diphosphate + tRNA containing 6-isopentenyladenosine (R01122, EC 2.5.1.75). Catalysed by tRNA dimethylallyltransferase: miaA (ACO227_14930).
  Menaquinone <=> Menaquinol. Menaquinone + H+ + NADH <=> Menaquinol + NAD+ (R02964, EC 1.6.5.2). Catalysed by NAD(P)H dehydrogenase (quinone): wrbA (ACO227_12335).
  Phylloquinol <=> Phylloquinone. Phylloquinone + NADH + H+ <=> Phylloquinol + NAD+ (R03816, EC 1.6.5.2). Catalysed by NAD(P)H dehydrogenase (quinone): wrbA.
  2-Oxoglutarate <=> Succinyl-CoA. 2-Oxoglutarate + CoA + NAD+ <=> Succinyl-CoA + CO2 + NADH + H+ (R08549, EC 1.2.1.105). Catalysed by dihydrolipoyl dehydrogenase: lpdA; 2-oxoglutarate dehydrogenase E2 component (dihydrolipoamide succinyltransferase): odhB (ACO227_01265).
  L-Glutamate <=> 2-Oxoglutarate. 2 L-Glutamate + NADP+ <=> L-Glutamine + 2-Oxoglutarate + NADPH + H+ (R00114, EC 1.4.1.13). Catalysed by glutamate synthase (NADPH) large chain: gltB (ACO227_04035).
  L-Glutamate <=> L-Glutamyl 5-phosphate. ATP + L-Glutamate <=> ADP + L-Glutamyl 5-phosphate (R00239, EC 2.7.2.11). Catalysed by glutamate 5-kinase: proB (ACO227_11520).
  N-Acetyl-L-glutamate <=> N-Acetyl-L-glutamate 5-phosphate. ATP + N-Acetyl-L-glutamate <=> ADP + N-Acetyl-L-glutamate 5-phosphate (R02649, EC 2.7.2.8). Catalysed by acetylglutamate kinase: argB (ACO227_08020).
  Uroporphyrinogen I <=> Coproporphyrinogen I. Uroporphyrinogen I <=> Coproporphyrinogen I + 4 CO2 (R04972, EC 4.1.1.37). Catalysed by uroporphyrinogen decarboxylase: hemE.
  3-Phospho-D-glycerate <=> 3-Phospho-D-glyceroyl phosphate. ATP + 3-Phospho-D-glycerate <=> ADP + 3-Phospho-D-glyceroyl phosphate (R01512, EC 2.7.2.3). Catalysed by phosphoglycerate kinase: ACO227_18650.
  L-Serine <=> O-Phospho-L-serine. O-Phospho-L-serine + H2O <=> L-Serine + Orthophosphate (R00582, EC 3.1.3.3). Catalysed by phosphoserine phosphatase: serB (ACO227_14935).
  O-Phospho-L-serine <=> 3-Phosphonooxypyruvate. O-Phospho-L-serine + 2-Oxoglutarate <=> 3-Phosphonooxypyruvate + L-Glutamate (R04173, EC 2.6.1.52). Catalysed by phosphoserine aminotransferase: ACO227_06900.
  L-Cystathionine <=> L-Homocysteine. L-Cystathionine + H2O <=> L-Homocysteine + Ammonia + Pyruvate (R01286, EC 4.4.1.13). Catalysed by cysteine-S-conjugate beta-lyase: metC (ACO227_01480).
  L-Homocysteine <=> L-Methionine. 5-Methyltetrahydrofolate + L-Homocysteine <=> Tetrahydrofolate + L-Methionine (R00946, EC 2.1.1.13). Catalysed by 5-methyltetrahydrofolate--homocysteine methyltransferase: metH (ACO227_00215).
  2-(2'-Methylthio)ethylmalic acid <=> 3-(2'-Methylthio)ethylmalic acid (R08620, EC 4.2.1.170). Catalysed by 3-isopropylmalate/(R)-2-methylmalate dehydratase large subunit: leuC.
  L-Homocysteine <=> L-Methionine. 5-Methyltetrahydropteroyltri-L-glutamate + L-Homocysteine <=> Tetrahydropteroyltri-L-glutamate + L-Methionine (R04405, EC 2.1.1.14). Catalysed by 5-methyltetrahydropteroyltriglutamate--homocysteine methyltransferase: metE (ACO227_11190).
  2-Phospho-D-glycerate <=> Phosphoenolpyruvate. 2-Phospho-D-glycerate <=> Phosphoenolpyruvate + H2O (R00658, EC 4.2.1.11). Catalysed by enolase 1/2/3: eno (ACO227_14630).
  2-Phospho-D-glycerate <=> 3-Phospho-D-glycerate (R01518, EC 5.4.2.11). Catalysed by 2,3-bisphosphoglycerate-dependent phosphoglycerate mutase: gpmA (ACO227_09905).
  Ammonia <=> L-Glutamine. L-Glutamine + H2O <=> L-Glutamate + Ammonia (R00256, EC 3.5.1.2, 6.3.5.5). Catalysed by carbamoyl-phosphate synthase small subunit: carA; phosphoribosylformylglycinamidine synthase subunit PurQ / glutaminase: purQ (ACO227_02240).
  L-Proline <=> (S)-1-Pyrroline-5-carboxylate. L-Proline + Quinone <=> (S)-1-Pyrroline-5-carboxylate + Hydroquinone (R01253, EC 1.5.5.2). Catalysed by RHH-type transcriptional regulator, proline utilization regulon repressor / proline dehydrogenase / delta 1-pyrroline-5-carboxylate dehydrogenase: putA (ACO227_12965).
  ATP + Glycerol <=> ADP + sn-Glycerol 3-phosphate (R00847, EC 2.7.1.30). Catalysed by glycerol kinase: ACO227_08230, ACO227_19125.
  ADP <=> ATP. ATP + NDP <=> ADP + Nucleoside triphosphate (R00331, EC 2.7.4.6). Catalysed by nucleoside-diphosphate kinase: ndk (ACO227_19305).
  N-Acetyl-L-glutamate 5-semialdehyde <=> N-Acetyl-L-glutamate 5-phosphate. N-Acetyl-L-glutamate 5-semialdehyde + Orthophosphate + NADP+ <=> N-Acetyl-L-glutamate 5-phosphate + NADPH + H+ (R03443, EC 1.2.1.38). Catalysed by N-acetyl-gamma-glutamyl-phosphate reductase: argC (ACO227_16340).
  D-Glyceraldehyde 3-phosphate <=> Glycerone phosphate (R01015, EC 5.3.1.1). Catalysed by triosephosphate isomerase (TIM): tpiA (ACO227_15845).
  D-Glyceraldehyde 3-phosphate <=> 3-Phospho-D-glyceroyl phosphate. D-Glyceraldehyde 3-phosphate + Orthophosphate + NAD+ <=> 3-Phospho-D-glyceroyl phosphate + NADH + H+ (R01061, EC 1.2.1.12). Catalysed by glyceraldehyde 3-phosphate dehydrogenase (phosphorylating): gap (ACO227_18660).
  D-Glyceraldehyde 3-phosphate + D-Fructose 6-phosphate <=> D-Erythrose 4-phosphate + D-Xylulose 5-phosphate. D-Fructose 6-phosphate + D-Glyceraldehyde 3-phosphate <=> D-Erythrose 4-phosphate + D-Xylulose 5-phosphate (R01067, EC 2.2.1.1). Catalysed by transketolase: ACO227_08240.
  D-Glyceraldehyde 3-phosphate + Sedoheptulose 7-phosphate <=> D-Xylulose 5-phosphate + D-Ribose 5-phosphate. Sedoheptulose 7-phosphate + D-Glyceraldehyde 3-phosphate <=> D-Ribose 5-phosphate + D-Xylulose 5-phosphate (R01641, EC 2.2.1.1). Catalysed by transketolase: ACO227_08240.
  D-Ribose 5-phosphate <=> 5-Phospho-alpha-D-ribose 1-diphosphate. ATP + D-Ribose 5-phosphate <=> AMP + 5-Phospho-alpha-D-ribose 1-diphosphate (R01049, EC 2.7.6.1). Catalysed by ribose-phosphate pyrophosphokinase: ACO227_06955.
  D-Ribose 5-phosphate <=> D-Ribulose 5-phosphate (R01056, EC 5.3.1.6). Catalysed by ribose 5-phosphate isomerase B: rpiB (ACO227_05325).
  D-Glyceraldehyde 3-phosphate + Sedoheptulose 7-phosphate <=> D-Erythrose 4-phosphate + D-Fructose 6-phosphate. Sedoheptulose 7-phosphate + D-Glyceraldehyde 3-phosphate <=> D-Erythrose 4-phosphate + D-Fructose 6-phosphate (R08575, EC 2.2.1.2). Catalysed by transaldolase: fsa (ACO227_01625).
  D-Fructose 6-phosphate <=> D-Fructose 1,6-bisphosphate. D-Fructose 1,6-bisphosphate + H2O <=> D-Fructose 6-phosphate + Orthophosphate (R00762, EC 3.1.3.11). Catalysed by fructose-1,6-bisphosphatase II / sedoheptulose-1,7-bisphosphatase: glpX (ACO227_08660).
  2-Oxoadipate <=> Glutaryl-CoA. 2-Oxoadipate + CoA + NAD+ <=> Glutaryl-CoA + CO2 + NADH + H+ (R01933, EC 1.2.1.-). Catalysed by dihydrolipoyl dehydrogenase: lpdA; 2-oxoglutarate dehydrogenase E2 component (dihydrolipoamide succinyltransferase): odhB.
  Indole <=> L-Tryptophan. L-Serine + Indole <=> L-Tryptophan + H2O (R00674, EC 4.2.1.20). Catalysed by tryptophan synthase alpha chain: trpA.
  Urea-1-carboxylate <=> CO2. Urea-1-carboxylate + H2O <=> 2 CO2 + 2 Ammonia (R00005, EC 3.5.1.54). Catalysed by allophanate hydrolase: atzF (ACO227_16695).
  Isocitrate <=> Oxalosuccinate. Isocitrate + NADP+ <=> Oxalosuccinate + NADPH + H+ (R01899, EC 1.1.1.42). Catalysed by isocitrate dehydrogenase: ACO227_15525.
  Oxalosuccinate <=> 2-Oxoglutarate. Oxalosuccinate <=> 2-Oxoglutarate + CO2 (R00268, EC 1.1.1.42). Catalysed by isocitrate dehydrogenase: ACO227_15525.
  (S)-Malate <=> Fumarate. (S)-Malate <=> Fumarate + H2O (R01082, EC 4.2.1.2). Catalysed by fumarate hydratase, class II: fumC (ACO227_00470).
  alpha-D-Glucose 6-phosphate <=> beta-D-Glucose 6-phosphate (R02739, EC 5.3.1.9). Catalysed by glucose-6-phosphate isomerase: pgi (ACO227_05145).
  beta-D-Glucose 6-phosphate <=> D-Glucono-1,5-lactone 6-phosphate. beta-D-Glucose 6-phosphate + NADP+ <=> D-Glucono-1,5-lactone 6-phosphate + NADPH + H+ (R02736, EC 1.1.1.363, 1.1.1.49). Catalysed by glucose-6-phosphate 1-dehydrogenase: zwf (ACO227_16345).
  D-Glucono-1,5-lactone 6-phosphate <=> 6-Phospho-D-gluconate. D-Glucono-1,5-lactone 6-phosphate + H2O <=> 6-Phospho-D-gluconate (R02035, EC 3.1.1.31). Catalysed by 6-phosphogluconolactonase: pgl (ACO227_16350).
  beta-D-Glucose 6-phosphate <=> D-Glucono-1,5-lactone 6-phosphate. beta-D-Glucose 6-phosphate + NAD+ <=> D-Glucono-1,5-lactone 6-phosphate + NADH + H+ (R10907, EC 1.1.1.363). Catalysed by glucose-6-phosphate 1-dehydrogenase: zwf.
  alpha-D-Glucose 6-phosphate <=> beta-D-Fructose 6-phosphate (R02740, EC 5.3.1.9). Catalysed by glucose-6-phosphate isomerase: pgi.
  alpha-D-Glucose 6-phosphate <=> D-Fructose 6-phosphate (R13199, EC 5.3.1.9). Catalysed by glucose-6-phosphate isomerase: pgi.
  D-Glucose 6-phosphate <=> D-Glucose. ATP + D-Glucose <=> ADP + D-Glucose 6-phosphate (R00299, EC 2.7.1.2). Catalysed by glucokinase: glk (ACO227_16360).
  D-Gluconic acid <=> 6-Phospho-D-gluconate. ATP + D-Gluconic acid <=> ADP + 6-Phospho-D-gluconate (R01737, EC 2.7.1.12). Catalysed by gluconokinase: ACO227_16490.
  D-Glucose 6-phosphate <=> D-Fructose 6-phosphate (R00771, EC 5.3.1.9). Catalysed by glucose-6-phosphate isomerase: pgi.
  L-Homoserine <=> O-Succinyl-L-homoserine. Succinyl-CoA + L-Homoserine <=> CoA + O-Succinyl-L-homoserine (R01777, EC 2.3.1.46). Catalysed by homoserine O-acetyltransferase/O-succinyltransferase: metX (ACO227_07120).
  Succinate <=> Succinyl-CoA. ATP + Succinate + CoA <=> ADP + Orthophosphate + Succinyl-CoA (R00405, EC 6.2.1.5). Catalysed by succinyl-CoA synthetase alpha subunit: sucD (ACO227_01255); succinyl-CoA synthetase beta subunit: sucC (ACO227_06975).
  Succinate <=> Fumarate. Quinone + Succinate <=> Hydroquinone + Fumarate (R02164, EC 1.3.5.1). Catalysed by succinate dehydrogenase flavoprotein subunit: sdhA (ACO227_01190); succinate dehydrogenase membrane anchor subunit: sdhD (ACO227_01185).
  Fe-coproporphyrin III <=> Coproporphyrin III. Fe-coproporphyrin III + 2 H+ <=> Coproporphyrin III + Fe2+ (R11329, EC 4.99.1.9). Catalysed by protoporphyrin/coproporphyrin ferrochelatase: hemH.
  Aminofructose 6-phosphate <=> Iminoerythrose 4-phosphate. Aminofructose 6-phosphate + D-Ribose 5-phosphate <=> Iminoerythrose 4-phosphate + Sedoheptulose 7-phosphate (R06590, EC 2.2.1.1). Catalysed by transketolase: ACO227_08240.
  IMP <=> 1-(5'-Phosphoribosyl)-5-formamido-4-imidazolecarboxamide. IMP + H2O <=> 1-(5'-Phosphoribosyl)-5-formamido-4-imidazolecarboxamide (R01127, EC 3.5.4.10). Catalysed by phosphoribosylaminoimidazolecarboxamide formyltransferase / IMP cyclohydrolase: purH (ACO227_06775).
  Xanthosine 5'-phosphate <=> Xanthosine. Xanthosine 5'-phosphate + H2O <=> Xanthosine + Orthophosphate (R02719, EC 3.1.3.5). Catalysed by 5'/3'-nucleotidase: surE (ACO227_15970).
  L-Asparagine <=> L-Aspartate. L-Asparagine + H2O <=> L-Aspartate + Ammonia (R00485, EC 3.5.1.1). Catalysed by L-asparaginase: ACO227_04915.
  Sulfate <=> Adenylyl sulfate. ATP + Sulfate <=> Diphosphate + Adenylyl sulfate (R00529, EC 2.7.7.4). Catalysed by bifunctional enzyme CysN/CysC: cysC (ACO227_03140), cysN (ACO227_13560); sulfate adenylyltransferase subunit 2: cysD (ACO227_03135), cysD (ACO227_13565).
  5-Phosphoribosylamine <=> 5-Phospho-alpha-D-ribose 1-diphosphate. 5-Phosphoribosylamine + Diphosphate + L-Glutamate <=> L-Glutamine + 5-Phospho-alpha-D-ribose 1-diphosphate + H2O (R01072, EC 2.4.2.14). Catalysed by amidophosphoribosyltransferase: purF (ACO227_11960).
  beta-D-Glucose <=> beta-D-Glucose 6-phosphate. ATP + beta-D-Glucose <=> ADP + beta-D-Glucose 6-phosphate (R01600, EC 2.7.1.2). Catalysed by glucokinase: glk.
  Apo-[acyl-carrier protein] <=> Acyl-carrier protein. CoA + Apo-[acyl-carrier protein] <=> Adenosine 3',5'-bisphosphate + Acyl-carrier protein (R01625, EC 2.7.8.7). Catalysed by holo-[acyl-carrier protein] synthase: acpS (ACO227_05450).
  alpha-D-Glucose <=> alpha-D-Glucose 6-phosphate. ATP + alpha-D-Glucose <=> ADP + alpha-D-Glucose 6-phosphate (R01786, EC 2.7.1.2). Catalysed by glucokinase: glk.
  5'-Phosphoribosylglycinamide <=> 5'-Phosphoribosyl-N-formylglycinamide. 10-Formyltetrahydrofolate + 5'-Phosphoribosylglycinamide <=> Tetrahydrofolate + 5'-Phosphoribosyl-N-formylglycinamide (R04325, EC 2.1.2.2). Catalysed by phosphoribosylglycinamide formyltransferase 1: purN (ACO227_15710).
  5'-Phosphoribosyl-N-formylglycinamide <=> 2-(Formamido)-N1-(5'-phosphoribosyl)acetamidine. ATP + 5'-Phosphoribosyl-N-formylglycinamide + L-Glutamine + H2O <=> ADP + Orthophosphate + 2-(Formamido)-N1-(5'-phosphoribosyl)acetamidine + L-Glutamate (R04463, EC 6.3.5.3). Catalysed by phosphoribosylformylglycinamidine synthase subunit PurS: purS (ACO227_02235); phosphoribosylformylglycinamidine synthase subunit PurQ / glutaminase: purQ; phosphoribosylformylglycinamidine synthase subunit PurL: purL (ACO227_16070).
  2-(Formamido)-N1-(5'-phosphoribosyl)acetamidine <=> Aminoimidazole ribotide. ATP + 2-(Formamido)-N1-(5'-phosphoribosyl)acetamidine <=> ADP + Orthophosphate + Aminoimidazole ribotide (R04208, EC 6.3.3.1). Catalysed by phosphoribosylformylglycinamidine cyclo-ligase: purM (ACO227_15705).
  1-(5-Phospho-D-ribosyl)-5-amino-4-imidazolecarboxylate <=> 1-(5'-Phosphoribosyl)-5-amino-4-(N-succinocarboxamide)-imidazole. ATP + 1-(5-Phospho-D-ribosyl)-5-amino-4-imidazolecarboxylate + L-Aspartate <=> ADP + Orthophosphate + 1-(5'-Phosphoribosyl)-5-amino-4-(N-succinocarboxamide)-imidazole (R04591, EC 6.3.2.6). Catalysed by phosphoribosylaminoimidazole-succinocarboxamide synthase: purC (ACO227_02225).
  1-(5'-Phosphoribosyl)-5-amino-4-(N-succinocarboxamide)-imidazole <=> 1-(5'-Phosphoribosyl)-5-amino-4-imidazolecarboxamide. 1-(5'-Phosphoribosyl)-5-amino-4-(N-succinocarboxamide)-imidazole <=> Fumarate + 1-(5'-Phosphoribosyl)-5-amino-4-imidazolecarboxamide (R04559, EC 4.3.2.2). Catalysed by adenylosuccinate lyase: purB (ACO227_09925).
  1-(5'-Phosphoribosyl)-5-amino-4-imidazolecarboxamide <=> 1-(5'-Phosphoribosyl)-5-formamido-4-imidazolecarboxamide. 10-Formyltetrahydrofolate + 1-(5'-Phosphoribosyl)-5-amino-4-imidazolecarboxamide <=> Tetrahydrofolate + 1-(5'-Phosphoribosyl)-5-formamido-4-imidazolecarboxamide (R04560, EC 2.1.2.3). Catalysed by phosphoribosylaminoimidazolecarboxamide formyltransferase / IMP cyclohydrolase: purH.
  2-Octaprenyl-3-methyl-5-hydroxy-6-methoxy-1,4-benzoquinone <=> Ubiquinone-8. 2-Octaprenyl-3-methyl-5-hydroxy-6-methoxy-1,4-benzoquinone + S-Adenosyl-L-methionine <=> Ubiquinone-8 + S-Adenosyl-L-homocysteine (R05614, EC 2.1.1.64). Catalysed by 2-polyprenyl-6-hydroxyphenyl methylase / 3-demethylubiquinone-9 3-methyltransferase: ubiG.
  UDP-glucose <=> D-Glucose 1-phosphate. UTP + D-Glucose 1-phosphate <=> Diphosphate + UDP-glucose (R00289, EC 2.7.7.9). Catalysed by UTP--glucose-1-phosphate uridylyltransferase: galU (ACO227_09725).
  Enzyme N6-(dihydrolipoyl)lysine + NAD+ <=> Enzyme N6-(lipoyl)lysine + NADH + H+ (R07618, EC 1.8.1.4). Catalysed by dihydrolipoyl dehydrogenase: lpdA.

## Other genes on the map
  ppdK (ACO227_10245): pyruvate, orthophosphate dikinase [K01006; EC 2.7.9.1]
  plsX (ACO227_07220): phosphate acyltransferase [K03621; EC 2.3.1.274]
  aguB (ACO227_05285): N-carbamoylputrescine amidase [K12251; EC 3.5.1.53]

The pathway described above: Biosynthesis of secondary metabolites - Sphingomonas sp. MS122
KEGG pathway spms01110

## Modules complete in this genome
  Cysteine biosynthesis, serine => cysteine (M00021)
  Shikimate pathway, phosphoenolpyruvate + erythrose-4P => chorismate (M00022)
  Tryptophan biosynthesis, chorismate => tryptophan (M00023)
  Histidine biosynthesis, PRPP => histidine (M00026)
  Glyoxylate cycle (M00012)
  Leucine biosynthesis, 2-oxoisovalerate => 2-oxoisocaproate (M00432)
  dTDP-L-Rha biosynthesis, Glc-1P => dTDP-L-Rha (M00793)
